# Cardiolipin Biosynthesis CL(18:4(6Z,9Z,12Z,15Z)/18:4(6Z,9Z,12Z,15Z)/20:3(11Z,14Z,17Z)/20:2(11Z,14Z)) (SMP0660725)

Organism: Rattus norvegicus
Category: Metabolite Pathway / Metabolic

## Description
Cardiolipin (CL) is an important component of the inner mitochondrial membrane where it constitutes about 20% of the total lipid composition. It is essential for the optimal function of numerous enzymes that are involved in mitochondrial energy metabolism (Wikipedia). Cardiolipin biosynthesis occurs mainly in the mitochondria, but there also exists an alternative synthesis route for CDP-diacylglycerol that takes place in the endoplasmic reticulum. This second route may supplement this pathway. All membrane-localized enzymes are coloured dark green in the image. First, dihydroxyacetone phosphate (or glycerone phosphate) from glycolysis is used by the cytosolic enzyme glycerol-3-phosphate dehydrogenase [NAD(+)] to synthesize sn-glycerol 3-phosphate. Second, the mitochondrial outer membrane enzyme glycerol-3-phosphate acyltransferase esterifies an acyl-group to the sn-1 position of sn-glycerol 3-phosphate to form 1-acyl-sn-glycerol 3-phosphate (lysophosphatidic acid or LPA). Third, the enzyme 1-acyl-sn-glycerol-3-phosphate acyltransferase converts LPA into phosphatidic acid (PA or 1,2-diacyl-sn-glycerol 3-phosphate) by esterifying an acyl-group to the sn-2 position of the glycerol backbone. PA is then transferred to the inner mitochondrial membrane to continue cardiolipin synthesis. Fourth, magnesium-dependent phosphatidate cytidylyltransferase catalyzes the conversion of PA into CDP-diacylglycerol. Fifth, CDP-diacylglycerol--glycerol-3-phosphate 3-phosphatidyltransferase synthesizes phosphatidylglycerophosphate (PGP). Sixth, phosphatidylglycerophosphatase and protein-tyrosine phosphatase dephosphorylates PGP to form phosphatidylglycerol (PG). Last, cardiolipin synthase catalyzes the synthesis of cardiolipin by transferring a phosphatidyl group from a second CDP-diacylglycerol to PG. It requires a divalent metal cation cofactor.

## References
PMID 15057822, PMID 22673903, PMID 15489334, PMID 15632090